TRUNC_100 (petemeng/metagenomics-best-practices): pyrimidine deoxyribonucleosides degradation
Organism: an organism or community that the file does not name
3 reactions and 1 gene.

1. Deoxyguanosine:orthophosphate ribosyltransferase, EC 2.4.2.1
   Phosphate + Deoxyguanosine ⇌ Guanine + deoxyribose-1-phosphate  (cytosol)
   Genes: TRUNC_100__k141_45374_24
   KEGG R01969; MetaNetX MNXR103346

2. deoxyuridine:orthophosphate 2-deoxy-D-ribosyltransferase, EC 2.4.2.1
   Phosphate + Deoxyuridine ⇌ Uracil + deoxyribose-1-phosphate  (cytosol)
   Genes: TRUNC_100__k141_45374_24
   KEGG R02484; MetaNetX MNXR97818

3. Deoxyinosine:orthophosphate ribosyltransferase, EC 2.4.2.1
   Phosphate + Deoxyinosine ⇌ HYXN + deoxyribose-1-phosphate  (cytosol)
   Genes: TRUNC_100__k141_45374_24
   KEGG R02748; MetaNetX MNXR103348